One subsystem of 2035835.0 (lanl/friendlyNets), a genome-scale metabolic model of Geodermatophilus chilensis: 12 reactions and 52 genes.
The model file names no subsystems; reactions are grouped by the subsystem or pathway that their identifiers have in BiGG, VMH, KEGG or MetaCyc, so a group may be only a fragment of its pathway.

1. Octanoyl-CoA:oxygen 2-oxidoreductase, EC 1.3.3.6, 1.3.99.-, 1.3.99.13
   Octanoyl-CoA + FAD + H+ <-> (2E)-Octenoyl-CoA + FADH2  (cytosol)
   Genes: WP_100500753.1 or WP_100499186.1 or WP_100497409.1 or WP_100498586.1 or WP_100501371.1 or WP_100499466.1 or WP_100500929.1 or WP_100497408.1 or WP_100500478.1 or WP_100501058.1 or WP_100502245.1 or WP_100502195.1 or WP_232806883.1 or WP_100500152.1 or WP_100500654.1 or WP_100500915.1 or WP_100501025.1 or WP_100501808.1 or WP_269799614.1 or WP_100498230.1 or WP_100500655.1

2. (S)-3-Hydroxybutanoyl-CoA:NAD+ oxidoreductase, EC 1.1.1.211, 1.1.1.35
   NAD + (S)-3-Hydroxybutyryl-CoA <-> NADH + H+ + Acetoacetyl-CoA  (cytosol)
   Genes: WP_100501027.1 or WP_100500179.1 or WP_100501732.1 or WP_100501028.1 or WP_100500154.1 or WP_100500179.1 or WP_232806712.1 or WP_100497470.1 or WP_100500257.1 or WP_100501024.1 or WP_100497695.1 or WP_100498939.1 or WP_100499094.1 or WP_100499201.1 or WP_100500153.1 or WP_100500574.1 or WP_100501735.1 or WP_100498231.1 or WP_100501772.1

3. Acetyl-CoA:acetyl-CoA C-acetyltransferase, EC 2.3.1.9
   2 Acetyl-CoA <-> CoA + Acetoacetyl-CoA  (cytosol)
   Genes: WP_100497410.1 or WP_100497418.1 or WP_100497441.1 or WP_100500755.1 or WP_269799561.1 or WP_100499215.1 or WP_100498968.1 or WP_100500180.1 or WP_100499040.1 or WP_100499796.1 or WP_100497617.1 or WP_100497410.1 or WP_100497418.1 or WP_100497441.1 or WP_269799561.1 or WP_100499215.1 or WP_100500400.1 or WP_100498968.1 or WP_100499040.1 or WP_100499796.1 or WP_232806941.1 or WP_100497617.1

4. Lauroyl-CoA:(acceptor) 2,3-oxidoreductase, EC 1.3.3.6, 1.3.99.-, 1.3.99.13
   FAD + H+ + Lauroyl-CoA <-> (2E)-Dodecenoyl-CoA + FADH2  (cytosol)
   Genes: WP_100500753.1 or WP_100499186.1 or WP_100497409.1 or WP_100498586.1 or WP_100501371.1 or WP_100499466.1 or WP_100500929.1 or WP_100497408.1 or WP_100500478.1 or WP_100501058.1 or WP_100502245.1 or WP_100502195.1 or WP_232806883.1 or WP_100500152.1 or WP_100500654.1 or WP_100500915.1 or WP_100501025.1 or WP_100501808.1 or WP_269799614.1 or WP_100498230.1 or WP_100500655.1

5. Decanoyl-CoA:(acceptor) 2,3-oxidoreductase, EC 1.3.3.6, 1.3.99.-, 1.3.99.13
   Decanoyl-CoA + FAD + H+ <-> FADH2 + (2E)-Decenoyl-CoA  (cytosol)
   Genes: WP_100500753.1 or WP_100499186.1 or WP_100497409.1 or WP_100498586.1 or WP_100501371.1 or WP_100499466.1 or WP_100500929.1 or WP_100497408.1 or WP_100500478.1 or WP_100501058.1 or WP_100502245.1 or WP_100502195.1 or WP_232806883.1 or WP_100500152.1 or WP_100500654.1 or WP_100500915.1 or WP_100501025.1 or WP_100501808.1 or WP_269799614.1 or WP_100498230.1 or WP_100500655.1

6. Glutaryl-CoA:(acceptor) 2,3-oxidoreductase (decarboxylating), EC 1.3.99.7
   Glutaryl-CoA + FAD + H+ -> Crotonyl-CoA + CO2 + FADH2  (cytosol)
   Genes: WP_100499186.1 or WP_100497409.1 or WP_100498586.1 or WP_100501371.1 or WP_100499466.1 or WP_100500929.1 or WP_100497408.1 or WP_100500478.1 or WP_100501058.1 or WP_100502245.1 or WP_100502195.1 or WP_232806883.1 or WP_100500152.1 or WP_100500654.1

7. Butanoyl-CoA:oxygen 2-oxidoreductase, EC 1.3.3.6, 1.3.8.1, 1.3.99.-
   Crotonyl-CoA + FADH2 -> Butyryl-CoA + FAD + H+  (cytosol)
   Genes: WP_100500753.1 or WP_100499186.1 or WP_100497409.1 or WP_100498586.1 or WP_100501371.1 or WP_100499466.1 or WP_100500929.1 or WP_100497408.1 or WP_100500478.1 or WP_100501058.1 or WP_100502245.1 or WP_100502195.1 or WP_232806883.1 or WP_100500152.1 or WP_100500654.1 or WP_100500915.1 or WP_100501025.1 or WP_100501808.1 or WP_269799614.1

8. (S)-3-Hydroxybutanoyl-CoA hydro-lyase, EC 4.2.1.-, 4.2.1.17, 4.2.1.55
   (S)-3-Hydroxybutyryl-CoA <-> H2O + Crotonyl-CoA  (cytosol)
   Genes: WP_100500179.1 or WP_232806712.1 or WP_100497470.1 or WP_100500257.1 or WP_100501024.1 or WP_100497695.1 or WP_100498939.1 or WP_100499094.1 or WP_100499201.1 or WP_100500153.1 or WP_100500574.1 or WP_100501735.1 or WP_100498231.1 or WP_100501772.1

9. Tetradecanoyl-CoA:(acceptor) 2,3-oxidoreductase, EC 1.3.3.6, 1.3.99.-, 1.3.99.13
   FAD + H+ + Myristoyl-CoA <-> (2E)-Tetradecenoyl-CoA + FADH2  (cytosol)
   Genes: WP_100500753.1 or WP_100499186.1 or WP_100497409.1 or WP_100498586.1 or WP_100501371.1 or WP_100499466.1 or WP_100500929.1 or WP_100497408.1 or WP_100500478.1 or WP_100501058.1 or WP_100502245.1 or WP_100502195.1 or WP_232806883.1 or WP_100500152.1 or WP_100500654.1 or WP_100498230.1 or WP_100500655.1

10. (S)-3-Hydroxybutanoyl-CoA 3-epimerase, EC 5.1.2.3
   (S)-3-Hydroxybutyryl-CoA <-> (R)-3-Hydroxybutanoyl-CoA  (cytosol)
   Genes: WP_100500179.1

11. Palmitoyl-CoA:oxygen 2-oxidoreductase, EC 1.3.3.6, 1.3.8.9, 1.3.99.-
   FAD + H+ + Palmitoyl-CoA <-> FADH2 + (2E)-Hexadecenoyl-CoA  (cytosol)
   Genes: WP_100500753.1 or WP_100499186.1 or WP_100497409.1 or WP_100498586.1 or WP_100501371.1 or WP_100499466.1 or WP_100500929.1 or WP_100497408.1 or WP_100500478.1 or WP_100501058.1 or WP_100502245.1 or WP_100502195.1 or WP_232806883.1 or WP_100500152.1 or WP_100500654.1 or WP_100500915.1 or WP_100501025.1 or WP_100501808.1 or WP_269799614.1 or WP_100498230.1 or WP_100500655.1

12. Hexanoyl-CoA:(acceptor) 2,3-oxidoreductase, EC 1.3.3.6, 1.3.8.1, 1.3.99.-
   FAD + H+ + Hexanoyl-CoA <-> (2E)-Hexenoyl-CoA + FADH2  (cytosol)
   Genes: WP_100500753.1 or WP_100499186.1 or WP_100497409.1 or WP_100498586.1 or WP_100501371.1 or WP_100499466.1 or WP_100500929.1 or WP_100497408.1 or WP_100500478.1 or WP_100501058.1 or WP_100502245.1 or WP_100502195.1 or WP_232806883.1 or WP_100500152.1 or WP_100500654.1 or WP_100500915.1 or WP_100501025.1 or WP_100501808.1 or WP_269799614.1 or WP_100498230.1 or WP_100500655.1

Subsystem: Fatty Acid Degradation